One subsystem of cleanWorkspace (franciscozorrilla/Chalmers-iGEM2018), a genome-scale metabolic model of an organism or community that the file does not name: 15 reactions and 17 genes.

reaction | equation | compartment | EC | gene rule | PMID
aspartate kinase | ATP + L-aspartate => 4-phospho-L-aspartate + ADP | system | 2.7.2.4 | KQC44364.1 | -
aspartate-semialdehyde dehydrogenase | 4-phospho-L-aspartate + H+ + NADPH => L-aspartate 4-semialdehyde + NADP(+) + phosphate | system | 1.2.1.11 | KQC44820.1 | -
homoserine dehydrogenase (NADH) | H+ + L-aspartate 4-semialdehyde + NADH => L-homoserine + NAD | system | 1.1.1.3 | KQC42848.1 | -
homoserine dehydrogenase (NADP) | H+ + L-aspartate 4-semialdehyde + NADPH => L-homoserine + NADP(+) | system | 1.1.1.3 | KQC42848.1 | -
2-aminoadipate transaminase | 2-oxoadipic acid + L-glutamate <=> 2-oxoglutarate + L-2-aminoadipate | system | 2.6.1.39, 2.6.1.57, 2.6.1.7 | KQC43024.1 or KQC44052.1 or KQC44463.1 | -
homocitrate synthase | 2-oxoglutarate + acetyl-CoA + water => coenzyme A + H+ + homocitrate | system | 2.3.3.14 | KQC45082.1 or KQC45128.1 | -
2-methylcitrate dehydratase | homocitrate <=> but-1-ene-1,2,4-tricarboxylic acid + water | system | 4.2.1.36 | KQC44750.1 | -
homoacontinate hydratase | but-1-ene-1,2,4-tricarboxylic acid + water <=> homoisocitrate | system | 4.2.1.36 | KQC42388.1 or KQC43149.1 or KQC44750.1 | -
homoisocitrate dehydrogenase | homoisocitrate + NAD => 2-oxoadipic acid + carbon dioxide + H+ + NADH | system | 1.1.1.87 | KQC41021.1 or KQC43295.1 | -
phenylalanine transaminase | 2-oxoglutarate + L-phenylalanine <=> keto-phenylpyruvate + L-glutamate | system | 2.6.1.39, 2.6.1.57 | KQC44052.1 | -
saccharopine dehydrogenase (NADP, L-glutamate forming) | H+ + L-allysine + L-glutamate + NADPH => water + L-saccharopine + NADP(+) | system | 1.5.1.10 | KQC41304.1 | -
saccharopine dehydrogenase (NAD, L-lysine forming) | water + L-saccharopine + NAD => 2-oxoglutarate + H+ + L-lysine + NADH | system | 1.5.1.7 | KQC43177.1 | -
tryptophan transaminase | 2-oxoglutarate + L-tryptophan => indole-3-pyruvate + L-glutamate | system | 2.6.1.39, 2.6.1.57 | KQC44052.1 | -
tyrosine transaminase | 3-(4-hydroxyphenyl)pyruvate + L-glutamate <=> 2-oxoglutarate + L-tyrosine | system | 2.6.1.39, 2.6.1.57 | KQC44052.1 | -
L-aminoadipate-semialdehyde dehydrogenase (NADPH) | ATP + H+ + L-2-aminoadipate + NADPH => AMP + diphosphate + L-allysine + NADP(+) | system | 1.2.1.31, 1.2.1.95, 2.7.8.7 | KQC45525.1 and KQC44011.1 | -

Genes: KQC43024.1, KQC44052.1, KQC44463.1, KQC44750.1, KQC44364.1, KQC44820.1, KQC42388.1, KQC43149.1, KQC45082.1, KQC45128.1, KQC41021.1, KQC43295.1, KQC42848.1, KQC45525.1, KQC44011.1, KQC43177.1, KQC41304.1

Subsystem: Lysine biosynthesis